P2_A1 (Mvgnu/glyclact): Aromatic Compounds Degradation, B Ketoadipate pathway
Organism: an organism or community that the file does not name
8 reactions and 1 gene.
The model file names no subsystems; reactions are grouped by the subsystem or pathway that their identifiers have in BiGG, VMH, KEGG or MetaCyc, so a group may be only a fragment of its pathway.

reaction | equation | compartment | EC | gene rule | PMID
BZ12DOX: Benzoate 1,2-dioxygenase | Benzoate + H+ + NADH + O2 → Cis-1,2-Dihydroxycyclohexa-3,5-diene-1-carboxylate + NAD+ | cytosol | 1.14.12.10 | - | -
BZDIOLDH: 1,2-dihydrodihydroxybenzoate dehydrogenase | Cis-1,2-Dihydroxycyclohexa-3,5-diene-1-carboxylate + NAD+ → Catechol + CO2 + NADH | cytosol | 1.3.1.25 | - | -
OXOAEL: 3-oxoadipate enol-lactone hydrolase | 5-Oxo-4,5-dihydrofuran-2-acetate + H2O → 3-Oxoadipate + H+ | cytosol | 3.1.1.24 | - | -
3OADPCOAT: 3-oxoadipate CoA-transferase | 3-Oxoadipate + Succinyl-CoA → 3-Oxoadipyl-CoA + Succinate | cytosol | 2.8.3.6 | - | -
VNDH: VanillinNAD oxidoreductase | H2O + NAD+ + Vanillin → 2 H+ + NADH + Vanillate | cytosol | 1.2.1.67 | - | -
VNTDM: Vanillateoxygen oxidoreductase  demethylating | H+ + NADH + O2 + Vanillate → 3,4-Dihydroxybenzoate + Formaldehyde + H2O + NAD+ | cytosol | 1.14.13.82 | JBDKMCIM_01166 | -
PCADYOX: Protocatechuate 3 4 dioxygenase | 3,4-Dihydroxybenzoate + O2 → Cis,cis-Butadiene-1,2,4-tricarboxylate + 2 H+ | cytosol | 1.13.11.3 | - | -
MUCCY_kt: 3 carboxy cis cis muconate cycloisomerase | Cis,cis-Butadiene-1,2,4-tricarboxylate + H+ → 4-Carboxymuconolactone | cytosol | 5.5.1.2 | - | -